Aminosugar metabolism in Fusobacterium nucleatum subsp. animalis 7_1
Subsystem of AGORA 1.03 Fusobacterium nucleatum subsp. animalis 7_1, a genome-scale metabolic model of Fusobacterium nucleatum subsp. animalis 7_1. It holds 7 reactions and 7 genes.

1. N-Acetylglucosamine-6-Phosphate Deacetylase, EC 3.5.1.25
   N-acetyl-D-glucosamine 6-phosphate(2-) + Water → acetate + D-Glucosamine 6-phosphate  (cytosol)
   Genes: 457405.3.peg.780

2. Glucosamine-6-Phosphate Deaminase, EC 3.5.99.6
   D-Glucosamine 6-phosphate + Water → D-Fructose 6-phosphate + Ammonium  (cytosol)
   Genes: 457405.3.peg.470

3. Glutamine-Fructose-6-Phosphate Transaminase, EC 2.6.1.16
   D-Fructose 6-phosphate + L-glutamine → D-Glucosamine 6-phosphate + L-glutamate(1-)  (cytosol)
   Genes: 457405.3.peg.950

4. UDP-N-Acetylglucosamine Diphosphorylase, EC 2.7.7.23
   N-Acetyl-D-glucosamine 1-phosphate + proton + UTP → Diphosphate + UDP-N-acetyl-alpha-D-glucosamine(2-)  (cytosol)
   Genes: 457405.3.peg.1541

5. UDP-N-Acetylglucosamine 4-Epimerase, EC 5.1.3.2, 5.1.3.7
   UDP-N-acetyl-alpha-D-glucosamine(2-) ⇌ UDP-N-acetyl-D-galactosamine(2-)  (cytosol)
   Genes: 457405.3.peg.2299

6. UDP-N-acetylglucosamine acyltransferase, EC 2.3.1.129
   (R)-3-Hydroxytetradecanoyl-[acyl-carrier protein] + UDP-N-acetyl-alpha-D-glucosamine(2-) ⇌ acyl carrier protein + UDP-3-O-(3-hydroxytetradecanoyl)-N-acetylglucosamine  (cytosol)
   Genes: 457405.3.peg.794

7. UDP-N-acetylglucosamine 1-carboxyvinyltransferase (EC 2.5.1.7)
   Phosphoenolpyruvate + UDP-N-acetyl-alpha-D-glucosamine(2-) ⇌ hydrogenphosphate + UDP-N-acetyl-3-O-(1-carboxyvinyl)-D-glucosamine  (cytosol)
   Genes: 457405.3.peg.1695

Genes: 457405.3.peg.780, 457405.3.peg.470, 457405.3.peg.950, 457405.3.peg.2299, 457405.3.peg.794, 457405.3.peg.1695, 457405.3.peg.1541